One subsystem of Bacteroides_thetaiotaomicron_VPI-5482_SEED_model (mikacashman/CallingApp), a genome-scale metabolic model of Bacteroides thetaiotaomicron: 13 reactions and 11 genes.
The model file names no subsystems; reactions are grouped by the subsystem or pathway that their identifiers have in BiGG, VMH, KEGG or MetaCyc, so a group may be only a fragment of its pathway.

1. isopentenyl-diphosphate:NAD(P)+ oxidoreductase, EC 1.17.1.2
   H+ + 1-Hydroxy-2-methyl-2-butenyl 4-diphosphate + NADPH => Isopentenyldiphosphate + NADP + H2O  (cytosol_0)
   Genes: kb|g.436.peg.1789

2. trans,trans-Farnesyl-diphosphate:isopentenyl-diphosphate, EC 2.5.1.29
   Isopentenyldiphosphate + Farnesyldiphosphate => Geranylgeranyl diphosphate + PPi  (cytosol_0)
   Genes: kb|g.436.peg.2537 or (kb|g.436.peg.1647 or kb|g.436.peg.2537)

3. di-trans,poly-cis-Decaprenyl-diphosphate:isopentenyl-diphosphate, EC 2.5.1.31
   7 Isopentenyldiphosphate + trans,trans,cis-Geranylgeranyl diphosphate => Bactoprenyl diphosphate + 7 PPi  (cytosol_0)
   Genes: kb|g.436.peg.3380

4. Isopentenyl-diphosphate delta3-delta2-isomerase, EC 5.3.3.2
   Isopentenyldiphosphate <=> DMAPP  (cytosol_0)
   Genes: kb|g.436.peg.3379

5. Dimethylallyl-diphosphate:isopentenyl-diphosphate, EC 2.5.1.1
   Isopentenyldiphosphate + DMAPP => PPi + Geranyldiphosphate  (cytosol_0)
   Genes: (kb|g.436.peg.1647 or kb|g.436.peg.2537) and kb|g.436.peg.2537 and (kb|g.436.peg.1647 or kb|g.436.peg.2537) and (kb|g.436.peg.1647 or kb|g.436.peg.2537)

6. Geranyl-diphosphate:isopentenyl-diphosphate geranyltrans-transferase, EC 2.5.1.10
   Isopentenyldiphosphate + Geranyldiphosphate => PPi + Farnesyldiphosphate  (cytosol_0)
   Genes: (kb|g.436.peg.1647 or kb|g.436.peg.2537) and kb|g.436.peg.2537 and (kb|g.436.peg.1647 or kb|g.436.peg.2537) and (kb|g.436.peg.1647 or kb|g.436.peg.2537)

7. dimethyallyl diphosphate:NADP+ oxidoreductase, EC 1.17.1.2
   H+ + 1-Hydroxy-2-methyl-2-butenyl 4-diphosphate + NADPH => NADP + H2O + DMAPP  (cytosol_0)
   Genes: kb|g.436.peg.1789

8. 1-Deoxy-D-xylulose-5-phosphate isomeroreductase, EC 1.1.1.267
   NADP + 2-C-methyl-D-erythritol4-phosphate <=> H+ + 1-deoxy-D-xylulose5-phosphate + NADPH  (cytosol_0)
   Genes: kb|g.436.peg.1602

9. 1-hydroxy-2-methyl-2-(E)-butenyl 4-diphosphate reductase (ipdp), EC 1.17.1.2
   H+ + NADH + 1-Hydroxy-2-methyl-2-butenyl 4-diphosphate => Isopentenyldiphosphate + H2O + NAD  (cytosol_0)
   Genes: kb|g.436.peg.1789

10. 1-hydroxy-2-methyl-2-(E)-butenyl 4-diphosphate reductase (dmpp), EC 1.17.1.2
   H+ + NADH + 1-Hydroxy-2-methyl-2-butenyl 4-diphosphate => H2O + NAD + DMAPP  (cytosol_0)
   Genes: kb|g.436.peg.1789

11. CTP: 2-C-Methyl-D-erythritol 4-phosphate cytidylyltransferase, EC 2.7.7.60
   2-C-methyl-D-erythritol4-phosphate + CTP <=> 4--cytidine5-diphospho-2-C-methyl-D-erythritol + PPi  (cytosol_0)
   Genes: kb|g.436.peg.3896 or kb|g.436.peg.281 or kb|g.436.peg.2172

12. ATP: 4-(Cytidine 5'-diphospho)-2-C-methyl-D-erythritol, EC 2.7.1.148
   4--cytidine5-diphospho-2-C-methyl-D-erythritol + ATP <=> 2-phospho-4--cytidine5-diphospho-2-C-methyl-D-erythritol + ADP  (cytosol_0)
   Genes: kb|g.436.peg.4600

13. 2-Phospho-4-(cytidine 5'-diphospho)-2-C-methyl-D-erythritol, EC 4.6.1.12
   2-phospho-4--cytidine5-diphospho-2-C-methyl-D-erythritol <=> 2-C-methyl-D-erythritol2-4-cyclodiphosphate + CMP  (cytosol_0)
   Genes: kb|g.436.peg.3507

Genes: kb|g.436.peg.3507, kb|g.436.peg.2537, kb|g.436.peg.1647, kb|g.436.peg.4600, kb|g.436.peg.3380, kb|g.436.peg.1789, kb|g.436.peg.1602, kb|g.436.peg.3379, kb|g.436.peg.3896, kb|g.436.peg.281, kb|g.436.peg.2172

Subsystem: Terpenoid backbone biosynthesis